One subsystem of AGORA2 Streptococcus pneumoniae GA13430, a genome-scale metabolic model of Streptococcus pneumoniae GA13430, version 2.01: 6 reactions.

reaction | equation | compartment | EC | gene rule | PMID
Inulin degradation by beta-2->1-fructanase | 29 H2O + Chicory inulin → 29 D-Fructose + D-glucose | cytosol | - | - | -
Beta-2-1 fructan degradation, extracellular | 2 H2O + Kestose (2 fru, 1 glc inulin-type fructo-oligosaccharide) → 2 D-Fructose + D-glucose | extracellular space | 3.2.1.65 | - | -
Beta-2-1 fructan degradation, extracellular | 4 H2O + Kestopentaose (4 fru, 1 glc inulin-type fructo-oligosaccharide) → 4 D-Fructose + D-glucose | extracellular space | 3.2.1.65 | - | -
Beta-2-1 fructan degradation, extracellular | 3 H2O + Kestotetraose (3 fru, 1 glc inulin-type fructo-oligosaccharide) → 3 D-Fructose + D-glucose | extracellular space | 3.2.1.65 | - | -
Raffinose galactohydrolase | H2O + Raffinose → D-Galactose + Sucrose | cytosol | 3.2.1.22 | - | -
sucrose hydrolyzing enzyme | H2O + Sucrose → D-Fructose + D-glucose | cytosol | 3.2.1.26 | - | -

Subsystem: Plant polysaccharide degradation